EaedisUSNM41457 (maureencarey/paradigm), a genome-scale metabolic model of an organism or community that the file does not name: subsystems with one or two reactions
The model file names no subsystems; reactions are grouped by the subsystem or pathway that their identifiers have in BiGG, VMH, KEGG or MetaCyc, so a group may be only a fragment of its pathway.

Methylglyoxal Metabolism
- H+ + Methylglyoxal + Nicotinamide adenine dinucleotide phosphate - reduced -> L-Lactaldehyde + Nicotinamide adenine dinucleotide phosphate in the cytosol. L-Lactaldehyde:NADP+ 1-oxidoreductase (EC 1.2.1.49, 1.1.1.283), encoded by EDEG_00057-t26_1-p1.
- H+ + Methylglyoxal + Nicotinamide adenine dinucleotide phosphate - reduced -> Acetol cytosol + Nicotinamide adenine dinucleotide phosphate in the cytosol. Aldose reductase (methylglyoxal) (EC 1.1.1.-), encoded by EDEG_00057-t26_1-p1.

Biomass and maintenance functions
- ATP + H2O -> ADP + H+ + Phosphate in the cytosol. Nucleoside-triphosphatase (ATP) (EC 3.6.4.11, 3.6.3.27, 3.6.4.2, 3.6.3.15, 3.6.4.4, 3.6.3.12, 3.6.3.20, 3.6.4.9, 3.6.3.25, 3.6.3.28, 3.6.3.22, 3.6.3.5, 3.6.3.37, 3.6.3.50, 3.6.3.51, 3.6.3.6, 3.6.3.7, 3.6.4.12, 3.6.3.46, 3.6.4.3, 3.6.4.6, 3.6.3.1, 3.6.3.9, 3.6.3.19, 3.6.3.39, 3.6.3.54, 3.6.4.10, 3.6.1.3, 3.6.4.8, 3.6.3.38, 3.6.3.26, 3.6.3.3, 3.6.3.2, 3.6.3.23, 3.6.3.21, 3.6.3.29, 3.6.3.42, 3.6.3.17, 3.6.3.40, 3.6.3.32, 3.6.3.43, 3.6.3.47, 3.6.3.30, 3.6.3.31, 3.6.3.44, 3.6.3.4, 3.6.1.8, 3.6.3.48, 3.6.3.53, 3.6.4.1, 3.6.3.8, 3.6.4.5, 3.6.3.18, 3.6.3.24, 3.6.1.5, 3.6.3.36, 3.6.3.14, 3.6.3.34, 3.6.3.41, 3.6.3.35, 3.6.4.7, 3.6.3.33, 3.6.3.52, 3.6.4.13, 3.6.3.10, 3.6.3.11, 3.6.3.16, 3.6.1.15, 3.6.3.49), encoded by EDEG_00693-t26_1-p1 or EDEG_00694-t26_1-p1 or EDEG_00916-t26_1-p1 or EDEG_02493-t26_1-p1 or EDEG_02886-t26_1-p1 or EDEG_03347-t26_1-p1.
- ATP + H2O -> ADP + H+ + Phosphate in the cytosol. ATP maintenance requirement (EC 3.6.4.11, 3.6.3.27, 3.6.4.2, 3.6.3.15, 3.6.4.4, 3.6.3.12, 3.6.3.20, 3.6.4.9, 3.6.3.25, 3.6.3.28, 3.6.3.22, 3.6.3.5, 3.6.3.37, 3.6.3.50, 3.6.3.51, 3.6.3.6, 3.6.3.7, 3.6.4.12, 3.6.3.46, 3.6.4.3, 3.6.4.6, 3.6.3.1, 3.6.3.9, 3.6.3.19, 3.6.3.39, 3.6.3.54, 3.6.4.10, 3.6.1.3, 3.6.4.8, 3.6.3.38, 3.6.3.26, 3.6.3.3, 3.6.3.2, 3.6.3.23, 3.6.3.21, 3.6.3.29, 3.6.3.42, 3.6.3.17, 3.6.3.40, 3.6.3.32, 3.6.3.43, 3.6.3.47, 3.6.3.30, 3.6.3.31, 3.6.3.44, 3.6.3.4, 3.6.1.8, 3.6.3.48, 3.6.3.53, 3.6.4.1, 3.6.3.8, 3.6.4.5, 3.6.3.18, 3.6.3.24, 3.6.1.5, 3.6.3.36, 3.6.3.14, 3.6.3.34, 3.6.3.41, 3.6.3.35, 3.6.4.7, 3.6.3.33, 3.6.3.52, 3.6.4.13, 3.6.3.10, 3.6.3.11, 3.6.3.16, 3.6.1.15, 3.6.3.49), no gene assigned.

Aminosugars metabolism
- Acetyl-CoA + D-Glucosamine 6-phosphate -> N-Acetyl-D-glucosamine 6-phosphate + Coenzyme A + H+ in the cytosol. N acetylglucosamine 6 phosphate synthase (EC 2.3.1.4), encoded by EDEG_03700-t26_1-p1.
- N-Acetyl-D-glucosamine 6-phosphate -> N-Acetyl-D-glucosamine 1-phosphate in the cytosol. Phosphoacetylglucosamine mutase (EC 5.4.2.3), encoded by EDEG_02496-t26_1-p1.

Arabinose Metabolism
- D Arabinose + Nicotinamide adenine dinucleotide phosphate -> D Arabinono 1 4 lactone + H+ + Nicotinamide adenine dinucleotide phosphate - reduced in the cytosol. D arabinose 1 dehydrogenase  NADP (EC 1.1.1.117), encoded by EDEG_00057-t26_1-p1.
- D Arabinose + Nicotinamide adenine dinucleotide -> D Arabinono 1 4 lactone + H+ + Nicotinamide adenine dinucleotide - reduced in the cytosol. ARAB1D1 (EC 1.1.1.116, 1.1.1.117), encoded by EDEG_00057-t26_1-p1.

Transport, Peroxisomal
- H2O [cytosol] -> H2O [compartment x]. H2O transport  peroxisomal, encoded by EDEG_02798-t26_1-p1.

Sterol Biosynthesis
- Coenzyme A + R Mevalonate + 2 Nicotinamide adenine dinucleotide phosphate -> 2 H+ + Hydroxymethylglutaryl CoA + 2 Nicotinamide adenine dinucleotide phosphate - reduced in the cytosol. Hydroxymethylglutaryl CoA reductase (EC 1.1.1.34), encoded by EDEG_03649-t26_1-p1.
- R 5 Diphosphomevalonate + ATP -> ADP + CO2 + Isopentenyl diphosphate + Phosphate in the cytosol. Diphosphomevalonate decarboxylase (EC 4.1.1.33), encoded by EDEG_03040-t26_1-p1.

Teichoic acid biosynthesis
- CTP + Glycerol 3-phosphate + H+ -> CDPglycerol + Diphosphate in the cytosol. Glycerol-3-phosphate cytidylyltransferase (EC 2.7.7.39), encoded by EDEG_01366-t26_1-p1 or EDEG_02338-t26_1-p1.

Polyprenyl Metabolism
- Farnesyl diphosphate + 7 Isopentenyl diphosphate -> All trans Decaprenyl diphosphate + 7 Diphosphate in the cytosol. Decaprenyl synthase (EC 2.5.1.91), encoded by EDEG_00372-t26_1-p1.
- All trans Decaprenyl diphosphate + Isopentenyl diphosphate -> Diphosphate + Undecaprenyl diphosphate in the cytosol. Undecaprenyl-diphosphate synthase, encoded by EDEG_00372-t26_1-p1.

Cofactor recycling
- Ferricytochrome b5 -> Ferrocytochrome b5 in the cytosol. Ferrocytochrome b5 recycle, cytosol, encoded by EDEG_02337-t26_1-p1.

Transport, chloroplast
- H2O [cytosol] -> H2O [chloroplast]. H2O transport, chloroplast, encoded by EDEG_02798-t26_1-p1.

Amino sugar and nucleotide sugar metabolism
- D-Glucosamine 6-phosphate + H2O -> Beta-D-Fructose 6-phosphate + Ammonium in the cytosol. D-glucosamine-6-phosphate aminohydrolase (ketol isomerizing) (EC 3.5.99.6), encoded by EDEG_02875-t26_1-p1.
- Beta-D-Fructose 6-phosphate + L-Glutamine -> D-Glucosamine 6-phosphate + L-Glutamate in the cytosol. L-glutamine:D-fructose-6-phosphate isomerase (deaminating) (EC 2.6.1.16), encoded by EDEG_03363-t26_1-p1.

Drug metabolism - other enzymes
- Oxidized flavoprotein (cytochrome P-450) + H+ + Nicotinamide adenine dinucleotide phosphate - reduced -> Reduced flavoprotein (cytochrome P-450) + Nicotinamide adenine dinucleotide phosphate in the cytosol. Cytochrome P-450 reductase, cytosol (EC 1.6.2.4), encoded by EDEG_02680-t26_1-p1.

Vitamin B6 metabolism
- H2O + O2 + Pyridoxamine -> Hydrogen peroxide + Ammonium + Pyridoxal in the cytosol. Pyridoxamine:oxygen oxidoreductase (deaminating) (EC 1.4.3.5), encoded by EDEG_03980-t26_1-p1.
- O2 + Pyridoxine -> Hydrogen peroxide + Pyridoxal in the cytosol. Pyridoxine oxidase (EC 1.1.3.12, 1.4.3.5), encoded by EDEG_03980-t26_1-p1.

Pyruvate metabolism
- ATP [cytosol] + H2O [cytosol] + Sodium [cytosol] -> ADP [cytosol] + H+ [cytosol] + Sodium [extracellular space] + Phosphate [cytosol]. Sodium transport out via ABC system (EC 3.6.3.7, 3.6.3.15), encoded by EDEG_02621-t26_1-p1.
- Acetate + ATP + Coenzyme A -> Acetyl-CoA + AMP + Diphosphate in the cytosol. Acetyl-CoA synthetase (EC 6.2.1.1), encoded by EDEG_01993-t26_1-p1 or EDEG_01994-t26_1-p1 or EDEG_01995-t26_1-p1.

Benzoate degradation
- Coenzyme A + 3-Oxoadipyl-CoA -> Acetyl-CoA + Succinyl-CoA in the cytosol. 3-oxoadipyl-CoA thiolase (EC 2.3.1.174, 2.3.1.16), encoded by EDEG_03900-t26_1-p1.

Glycine and Serine Metabolism
- L-Serine + 5,6,7,8-Tetrahydrofolate <-> Glycine + H2O + 5,10-Methylenetetrahydrofolate in the cytosol. Glycine hydroxymethyltransferase, reversible (EC 2.1.2.1), no gene assigned.
- Acetyl-CoA + Glycine -> L-2-Amino-3-oxobutanoate + Coenzyme A in the cytosol. Glycine C-acetyltransferase (EC 2.3.1.29, 2.3.1.37), encoded by EDEG_01971-t26_1-p1 or EDEG_02203-t26_1-p1.

Anaplerotic Reactions
- H2O + Inorganic triphosphate -> H+ + Phosphate + Diphosphate in the cytosol. Inorganic triphosphatase (EC 3.6.1.25), encoded by EDEG_03702-t26_1-p1.
- H2O + Diphosphate -> H+ + 2 Phosphate in the cytosol. Inorganic diphosphatase (EC 3.6.1.1), encoded by EDEG_02631-t26_1-p1 or EDEG_03702-t26_1-p1.

ROS Detoxification
- 2 H+ + 2 Superoxide anion -> Hydrogen peroxide + O2 in the cytosol. Superoxide dismutase (EC 1.15.1.1), encoded by EDEG_00369-t26_1-p1.

Cofactor and Prosthetic Group Metabolism
- Hydrogen peroxide + Reduced thioredoxin -> 2 H2O + Oxidized thioredoxin in the cytosol. Hydrogen peroxide reductase (thioredoxin) (EC 1.11.1.16), encoded by EDEG_00603-t26_1-p1 or EDEG_02551-t26_1-p1.

Pentose and glucuronate interconversions
- L-Arabinose + H+ + Nicotinamide adenine dinucleotide phosphate - reduced -> L Arabinitol + Nicotinamide adenine dinucleotide phosphate in the cytosol. Arabinose reductase (EC 1.1.1.2, 1.1.1.21), encoded by EDEG_00057-t26_1-p1.

Riboflavin metabolism
- 2 5 diamino 6 ribitylamino 4 3H pyrimidinone 5 phosphate + H2O + H+ -> 5-Amino-6-(5'-phosphoribitylamino)uracil + Ammonium in the cytosol. 2 5 diamino 6 ribitylamino 4 3H  pyrimidinone 5  phosphate deaminase, encoded by EDEG_00549-t26_1-p1.

Fatty acid biosynthesis
- ATP + Coenzyme A + Octadecadienoate n C182 -> AMP + Octadecynoyl CoA n C182CoA + Diphosphate in the cytosol. Fatty acid  CoA ligase  octadecynoate, encoded by EDEG_00449-t26_1-p1 or EDEG_00450-t26_1-p1.
- Dodecanoate (n-C12:0) + 4 H+ + Malonyl CoA C24H33N7O19P3S + 3 Nicotinamide adenine dinucleotide phosphate - reduced + O2 -> CO2 + Coenzyme A + 3 H2O + 3 Nicotinamide adenine dinucleotide phosphate + Tetradecenoate (n-C14:1) in the cytosol. Fatty acid synthase  n C141, encoded by EDEG_00051-t26_1-p1.

Cholesterol metabolism
- Farnesyl diphosphate + Isopentenyl diphosphate -> Geranylgeranyl diphosphate + Diphosphate in the cytosol. Farnesyltranstransferase (EC 2.5.1.29), encoded by EDEG_00372-t26_1-p1.
- Coenzyme A + H+ + Hydroxymethylglutaryl CoA -> Acetoacetyl-CoA + Acetyl-CoA + H2O in the cytosol. Hydroxymethylglutaryl CoA synthase (EC 2.3.3.10), encoded by EDEG_00645-t26_1-p1.

Transport, Mitochondrial
- H2O [cytosol] -> H2O [mitochondrion]. H2O transport  mitochondrial, encoded by EDEG_02798-t26_1-p1 (can also be spontaneous).

Xylose Metabolism
- H+ + Nicotinamide adenine dinucleotide phosphate - reduced + D-Xylose -> Nicotinamide adenine dinucleotide phosphate + Xylitol in the cytosol. Xylose reductase (EC 1.1.1.21, 1.1.1.307), encoded by EDEG_00057-t26_1-p1.

Propanoate metabolism
- ATP + Coenzyme A + Propionate (n-C3:0) -> AMP + Propanoyl-CoA + Diphosphate in the cytosol. Acetyl-CoA synthase (propionate) (EC 6.2.1.17), encoded by EDEG_01994-t26_1-p1.
- ATP + Bicarbonate + Propanoyl-CoA -> ADP + H+ + (S)-Methylmalonyl-CoA + Phosphate in the cytosol. Propionyl-CoA carboxylase (EC 6.4.1.3), encoded by EDEG_01267-t26_1-p1.

Starch and sucrose metabolism
- H2O + Trehalose -> 2 D-Glucose in the extracellular space. Alpha,alpha-trehalase (EC 3.2.1.28), encoded by EDEG_00442-t26_1-p1.
- ADPglucose + Glycerol 3-phosphate -> ADP + 2-(beta-D-Glucosyl)-sn-glycerol 3-phosphate + H+ in the cytosol. Glucosylglycerol-phosphate synthase (EC 2.4.1.213), encoded by EDEG_00107-t26_1-p1.

Glycogen and sucrose metabolism
- D-Fructose 6-phosphate + UDPglucose -> H+ + Sucrose 6-phosphate + UDP in the cytosol. Sucrose phosphate synthase (EC 2.4.1.14), encoded by EDEG_02059-t26_1-p1.

tRNA Metabolism
- L-Aspartate + ATP + TRNA Asn C10H17O10PR2 -> AMP + L-Aspartyl-tRNA(Asn) + Diphosphate in the cytosol. Aspartyl-tRNA synthetase (Asn) (EC 6.1.1.23, 6.1.1.12), encoded by EDEG_01296-t26_1-p1.

Carbohydrates and related molecules
- L-Arabinose + H+ + Nicotinamide adenine dinucleotide phosphate - reduced -> L Arabinitol + Nicotinamide adenine dinucleotide phosphate in the cytosol. Arabinose reductase (EC 1.1.1.2, 1.1.1.21), encoded by EDEG_00057-t26_1-p1.

Phosphate and sulfur
- 3 H2O + Hydrogen sulfide + 3 Nicotinamide adenine dinucleotide phosphate -> 4 H+ + 3 Nicotinamide adenine dinucleotide phosphate - reduced + Sulfite in the cytosol. Sulfite reductase  NADPH2 (EC 1.8.1.2), encoded by EDEG_02680-t26_1-p1.

Complex Alcohol Metabolism
- 2 methylbutyraldehyde + H+ + Nicotinamide adenine dinucleotide phosphate - reduced -> 2 methyl 1 butanol + Nicotinamide adenine dinucleotide phosphate in the cytosol. Aldehyde dehydrogenase  2 methylbutanol  NADP (EC 1.1.1.2, 1.1.1.21), encoded by EDEG_00057-t26_1-p1.

Other Amino Acid Metabolism
- Glycylpeptide + Tetradecanoyl-CoA (n-C14:0CoA) -> Coenzyme A + N Tetradecanoylglycylpeptide in the cytosol. Glycylpeptide N tetradecanoyltransferase (EC 2.3.1.97), encoded by EDEG_02435-t26_1-p1.

GlycolysisGluconeogenesis
- ATP + D-Glucose -> ADP + Beta D glucose 6 phosphate + H+ in the cytosol. Glucokinase (EC 2.7.1.2), encoded by EDEG_00794-t26_1-p1.

TCA cycle
- ATP + Bicarbonate + Pyruvate -> ADP + H+ + Oxaloacetate + Phosphate in the cytosol. Pyruvate carboxylase (EC 6.4.1.1), encoded by EDEG_01267-t26_1-p1.

Phospholipid Metabolism
- H2O + 0.005 Phosphatidylcholine yeast specific -> 0.02 Decanoate (n-C10:0) + 0.06 Dodecanoate (n-C12:0) + 0.5 Sn-Glycero-3-phosphocholine + H+ + 0.27 Hexadecanoate (n-C16:0) + 0.17 Hexadecenoate (n-C16:1) + 0.05 Octadecanoate (n-C18:0) + 0.24 Octadecenoate (n-C18:1) + 0.09 Octadecadienoate n C182 + 0.1 Tetradecanoate (n-C14:0) in the cytosol. Phospholipase B  phosphatidylcholine   yeast specific, encoded by EDEG_00923-t26_1-p1.

Sphingolipid metabolism
- H+ + Palmitoyl-CoA (n-C16:0CoA) + L-Serine -> 3 Dehydrosphinganine + CO2 + Coenzyme A in the cytosol. Serine C palmitoyltransferase (EC 2.3.1.50), encoded by (EDEG_01971-t26_1-p1 and EDEG_02203-t26_1-p1) or EDEG_02203-t26_1-p1.

Transport, Golgi Apparatus
- UDPgalactose [cytosol] -> UDPgalactose [compartment g]. UDPgalactose transport  Golgi apparatus, encoded by EDEG_01228-t26_1-p1.

Quinone Biosynthesis
- 4-Hydroxybenzoate + All-trans-Octaprenyl diphosphate (5 repeating units) -> 3 Hexaprenyl 4 hydroxybenzoate + Diphosphate in the cytosol. HBZOPT6, encoded by EDEG_00372-t26_1-p1.

Glycine, serine and threonine metabolism
- 2-Oxobutanoate + Coenzyme A + Nicotinamide adenine dinucleotide -> CO2 + Nicotinamide adenine dinucleotide - reduced + Propanoyl-CoA in the cytosol. 2-Oxobutanoate dehydrogenase, cytosolic, encoded by EDEG_00762-t26_1-p1.

Nitrite metabolism
- Nitrate + Reduced thioredoxin -> H2O + Nitrite + Oxidized thioredoxin in the cytosol. NTRARz, encoded by EDEG_00603-t26_1-p1.

Biotin metabolism
- ATP + Biotin + H+ -> Biotinyl 5 AMP + Diphosphate in the cytosol. Biotin acetyl CoA carboxylase ligase (EC 6.3.4.11, 6.3.4.10, 6.3.4.9, 6.2.1.11, 6.3.4.15), encoded by EDEG_00672-t26_1-p1.

Fatty Acid Degradation
- ATP + Coenzyme A + Tetradecanoate (n-C14:0) -> AMP + Diphosphate + Tetradecanoyl-CoA (n-C14:0CoA) in the cytosol. Fatty acid  CoA ligase  tetradecanoate, encoded by EDEG_00449-t26_1-p1 or EDEG_00450-t26_1-p1.

Lipid Metabolism
- (S)-3-Methyl-2-oxopentanoate + H+ + Lipoamide -> S-(2-Methylbutanoyl)-dihydrolipoamide + CO2 in the cytosol. 3-Methyl-2-oxopentanoate:lipoamide oxidoreductase(decarboxylating and acceptor-2-methylpropanoylating) (EC 1.2.4.4), encoded by EDEG_00762-t26_1-p1.

Translation
- 2 H+ + Alpha-D-Ribose 5-phosphate + Uracil -> H2O + Pseudouridine 5 phosphate C9H11N2O9P in the cytosol. Pseudouridylate synthase, encoded by EDEG_00549-t26_1-p1.

Central Metabolism
- Flavin adenine dinucleotide oxidized + Glycerol 3-phosphate -> Dihydroxyacetone phosphate + Flavin adenine dinucleotide reduced in the cytosol. Glycerol-3-phosphate dehydrogenase (FAD) (EC 1.1.99.5, 1.1.5.3), encoded by EDEG_00460-t26_1-p1.
- ATP + Phosphate + Pyruvate -> AMP + H+ + Phosphoenolpyruvate + Diphosphate in the cytosol. Pyruvate,phosphate dikinase. (EC 2.7.9.1), no gene assigned.

Aromatic Compound degradation
- 3-Oxopimeloyl-CoA + Coenzyme A -> Acetyl-CoA + Glutaryl-CoA mitochondria + 5 H+ in the cytosol. Oxopimelylcoa:glutarylcoa acyltransferase (EC 2.3.1.16), encoded by EDEG_03900-t26_1-p1.

Transport, flagella
- H2O [cytosol] -> H2O [compartment f]. H2O periplasm transport, encoded by EDEG_02798-t26_1-p1.

Biosynthesis of unsaturated fatty acids
- 2 Ferrocytochrome b5 + 2 H+ + O2 + Stearoyl-CoA (n-C18:0CoA) -> 2 Ferricytochrome b5 + 2 H2O + (9Z)-octadecenoyl-coa in the cytosol. Stearoyl-CoA delta9-desaturase (EC 1.14.19.1), encoded by EDEG_02337-t26_1-p1.

Alternate Carbon, Butanediol Metabolism
- R Acetoin + Coenzyme A + Nicotinamide adenine dinucleotide -> Acetaldehyde + Acetyl-CoA + H+ + Nicotinamide adenine dinucleotide - reduced in the cytosol. Acetoin dehydrogenase, encoded by (EDEG_00762-t26_1-p1 and EDEG_03380-t26_1-p1) or EDEG_01653-t26_1-p1.

Redox Metabolism
- 2 H+ [cytosol] + Menaquinol 8 [cytosol] + 0.5 O2 [cytosol] -> H2O [cytosol] + 2 H+ [extracellular space] + Menaquinone 8 [cytosol]. CYTBD2, no gene assigned.

Asparagine metabolism
- L-Asparagine + H2O -> L-Aspartate + Ammonium in the extracellular space. L asparaginase  extracellular (EC 3.5.5.4, 3.5.1.38, 3.5.1.1), no gene assigned.

Energy Metabolism
- 3 ADP [cytosol] + 10 H+ [extracellular space] + 3 Phosphate [cytosol] -> 3 ATP [cytosol] + 3 H2O [cytosol] + 7 H+ [cytosol]. ATP synthase (10 protons for three ATP), no gene assigned.

Selenoamino acid metabolism
- 6 Reduced ferredoxin + Selenite -> 6 Oxidized ferredoxin + 3 H2O + 6 H+ + Selenide in the cytosol. Selenite:ferredoxin oxidoreductase, cytosol (EC 1.8.7.1), no gene assigned.

Fatty acid synthesis
- ATP + Coenzyme A + Decanoate (n-C10:0) -> AMP + Decanoyl-CoA (n-C10:0CoA) + Diphosphate in the cytosol. Butyrate Coenzyme A Ligase, no gene assigned.

Glycolysis/Gluconeogensis/Butanoate metabolism
- H+ + Pyruvate + Thiamine diphosphate -> 2-(alpha-Hydroxyethyl)thiamine diphosphate + CO2 in the cytosol. Acetolactate synthase (step 1), no gene assigned.

Pyruvate metabolism;Glyoxylate metabolism
- 2 Reduced ferredoxin -> 2 Oxidized ferredoxin + Hydrogen + 2 H+ in the cytosol. (FeFe)-hydrogenase, cytoplasm (EC 1.12.7.2, 1.12.99.-), no gene assigned.

Amino acids and related molecules
- Reduced glutathione + H2O -> Cys Gly + L-Glutamate in the extracellular space. Gamma glutamyltransferase (EC 3.4.19.13), no gene assigned.

ATP-driven transport
- ATP [cytosol] + H2O [cytosol] + L-Lysine [extracellular space] -> ADP [cytosol] + H+ [cytosol] + L-Lysine [cytosol] + Phosphate [cytosol]. L-lysine transport via ABC system (EC 3.6.3.21), no gene assigned.

Folate Metabolism
- H2O + 5,10-Methenyltetrahydrofolate -> 5-Formyltetrahydrofolate + H+ in the cytosol. Tetrahydrofolate aminomethyltransferase (EC 2.1.2.10), no gene assigned.

Phenylalanine, tyrosine and tryptophan biosynthesis
- Chorismate + Ammonium -> Anthranilate + H2O + H+ + Pyruvate in the cytosol. Anthranilate synthase 2 (EC 4.1.3.27), no gene assigned.

Glucan Metabolism
- Beta-1,3/1,4-glucan (Barley, n=6, Glc beta1->3,4 Glc) + 5 H2O -> 6 D-Glucose in the cytosol. Glucan hydrolysis by beta-1,4- and beta-1,3 glucosidase, no gene assigned.

Butanoate metabolism
- CO2 + H2O -> H+ + Bicarbonate in the cytosol. HCO3 equilibration reaction (EC 4.2.1.1), no gene assigned.

Histidine metabolism
- ATP + Alpha-D-Ribose 5-phosphate -> AMP + H+ + 5-Phospho-alpha-D-ribose 1-diphosphate in the cytosol. Phosphoribosylpyrophosphate synthetase (EC 2.7.6.1), no gene assigned.

Pyruvate Met
- Acetyl phosphate + H2O -> Acetate + H+ + Phosphate in the cytosol. Acylphosphatase (2) (EC 3.6.1.7), no gene assigned.

Sulfur metabolism
- H2O + O2 + Sulfite -> Hydrogen peroxide + H+ + Sulfate in the cytosol. Sulfite oxidase (EC 1.8.3.1), no gene assigned.

Calvin cycle/Pentose phosphate pathway
- D-Fructose 6-phosphate + Phosphate -> Acetyl phosphate + D-Erythrose 4-phosphate + H2O in the cytosol. Phosphoketolase (fructose-6-phosphate utilizing), no gene assigned.